EMBL GEMs Providencia sneebia DSM 19967: Cofactor and Prosthetic Group Biosynthesis
Organism: Providencia sneebia DSM 19967
167 reactions and 147 genes.
The model file names no subsystems; reactions are grouped by the subsystem or pathway that their identifiers have in BiGG, VMH, KEGG or MetaCyc, so a group may be only a fragment of its pathway.

reaction | equation | compartment | EC | gene rule | PMID
ADCS: 4-amino-4-deoxychorismate synthase | Chorismate + L-Glutamine -> 4-amino-4-deoxychorismate + L-Glutamate | cytosol | 2.6.1.85 | WP_008914483.1 and WP_043892853.1 | -
ADCL: 4-aminobenzoate synthase | 4-amino-4-deoxychorismate -> 4-Aminobenzoate + H+ + Pyruvate | cytosol | 4.1.3.38 | WP_008915941.1 or WP_008915942.1 | -
DHPS2: Dihydropteroate synthase | 4-Aminobenzoate + 6-hydroxymethyl-dihydropterin pyrophosphate -> Dihydropteroate + Diphosphate | cytosol | 2.5.1.15 | WP_043892751.1 | -
DHFS: Dihydrofolate synthase | ATP + Dihydropteroate + L-Glutamate -> ADP + 7,8-Dihydrofolate + H+ + Phosphate | cytosol | 6.3.2.17 | WP_008916104.1 | -
DHFR: Dihydrofolate reductase | 7,8-Dihydrofolate + H+ + NADPH <-> NADP+ + 5,6,7,8-Tetrahydrofolate | cytosol | 1.5.1.3 | WP_008914812.1 | -
DXPS: 1-deoxy-D-xylulose 5-phosphate synthase | Glyceraldehyde 3-phosphate + H+ + Pyruvate -> CO2 + 1-deoxy-D-xylulose 5-phosphate | cytosol | 2.2.1.7 | WP_008916746.1 | -
DXPRIi: 1-deoxy-D-xylulose reductoisomerase | 1-deoxy-D-xylulose 5-phosphate + H+ + NADPH -> 2-C-methyl-D-erythritol 4-phosphate + NADP+ | cytosol | 1.1.1.267 | WP_008916619.1 | -
MEPCT: 2-C-methyl-D-erythritol 4-phosphate cytidylyltransferase | 2-C-methyl-D-erythritol 4-phosphate + CTP + H+ -> 4-(cytidine 5'-diphospho)-2-C-methyl-D-erythritol + Diphosphate | cytosol | 2.7.7.60 | WP_008916575.1 | -
CDPMEK: 4-(cytidine 5'-diphospho)-2-C-methyl-D-erythritol kinase | 4-(cytidine 5'-diphospho)-2-C-methyl-D-erythritol + ATP -> 2-phospho-4-(cytidine 5'-diphospho)-2-C-methyl-D-erythritol + ADP + H+ | cytosol | 2.7.1.148 | WP_008915588.1 | -
MECDPS: 2-C-methyl-D-erythritol 2,4-cyclodiphosphate synthase | 2-phospho-4-(cytidine 5'-diphospho)-2-C-methyl-D-erythritol -> 2-C-methyl-D-erythritol 2,4-cyclodiphosphate + CMP | cytosol | 4.6.1.12 | WP_008916574.1 | -
MECDPDH2: 2C-methyl-D-erythritol 2,4 cyclodiphosphate dehydratase | 2-C-methyl-D-erythritol 2,4-cyclodiphosphate + NADH -> 1-hydroxy-2-methyl-2-(E)-butenyl 4-diphosphate + H2O + NAD+ | cytosol | - | WP_008916184.1 | -
DMPPS: 1-hydroxy-2-methyl-2-(E)-butenyl 4-diphosphate reductase (dmpp) | H+ + 1-hydroxy-2-methyl-2-(E)-butenyl 4-diphosphate + NADH -> Dimethylallyl diphosphate + H2O + NAD+ | cytosol | 1.17.1.2 | WP_008915224.1 or WP_008916794.1 | -
DMATT: Dimethylallyltranstransferase | Dimethylallyl diphosphate + Isopentenyl diphosphate -> Geranyl diphosphate + Diphosphate | cytosol | 2.5.1.1 | WP_008916745.1 | -
GRTT: Geranyltranstransferase | Geranyl diphosphate + Isopentenyl diphosphate -> Farnesyl diphosphate + Diphosphate | cytosol | 2.5.1.10 | WP_008916745.1 | -
HEMEOS: Heme O synthase | Farnesyl diphosphate + H2O + Protoheme -> Heme O + Diphosphate | cytosol | 2.5.1.- | WP_008916738.1 | -
OCTDPS: Octaprenyl pyrophosphate synthase | Farnesyl diphosphate + 5 Isopentenyl diphosphate -> All-trans-Octaprenyl diphosphate + 5 Diphosphate | cytosol | 2.5.1.90 | WP_008913977.1 | -
DHNAOT: 1,4-dihydroxy-2-naphthoate octaprenyltransferase | 1,4-Dihydroxy-2-naphthoate + All-trans-Octaprenyl diphosphate -> 2-Demethylmenaquinone 8 + CO2 + H+ + Diphosphate | cytosol | - | WP_008914100.1 | -
AMMQT8_2: S-adenosylmethione:2-demethylmenaquinone methyltransferase | 2-Demethylmenaquinone 8 + S-Adenosyl-L-methionine -> S-Adenosyl-L-homocysteine + H+ + Menaquinone 8 | cytosol | - | WP_008914101.1 or WP_008916882.1 | -
ASPO4: L-aspartate oxidase | L-Aspartate + Menaquinone 8 -> H+ + Iminoaspartate + Menaquinol 8 | cytosol | - | WP_008916256.1 | -
QULNS: Quinolinate synthase | Dihydroxyacetone phosphate + Iminoaspartate -> 2 H2O + Phosphate + Quinolinate | cytosol | 2.5.1.72 | - | -
NNDPR: Nicotinate-nucleotide diphosphorylase (carboxylating) | 2 H+ + 5-Phospho-alpha-D-ribose 1-diphosphate + Quinolinate -> CO2 + Nicotinate D-ribonucleotide + Diphosphate | cytosol | 2.4.2.19 | WP_008916374.1 or WP_008916940.1 | -
DHNAOT4: 1,4-dihydroxy-2-naphthoate octaprenyltransferase | 1,4-Dihydroxy-2-naphthoate + H+ + All-trans-Octaprenyl diphosphate -> 2-Demethylmenaquinol 8 + CO2 + Diphosphate | cytosol | 2.5.1.74 | WP_008914100.1 | -
AMMQLT8: S-adenosylmethione:2-demthylmenaquinole methyltransferase (menaquinone 8) | 2-Demethylmenaquinol 8 + S-Adenosyl-L-methionine -> S-Adenosyl-L-homocysteine + H+ + Menaquinol 8 | cytosol | 2.1.1.163 | WP_008916882.1 | -
HBZOPT: Hydroxybenzoate octaprenyltransferase | 4-Hydroxybenzoate + All-trans-Octaprenyl diphosphate -> 3-Octaprenyl-4-hydroxybenzoate + Diphosphate | cytosol | 2.5.1.39 | WP_043892746.1 | -
OPHBDC: Octaprenyl-hydroxybenzoate decarboxylase | 3-Octaprenyl-4-hydroxybenzoate + H+ -> 2-Octaprenylphenol + CO2 | cytosol | 4.1.1.98 | WP_008916100.1 or WP_008916872.1 or (WP_008916100.1 and WP_008916872.1) | -
OPHHX: 2-Octaprenylphenol hydroxylase | 2-Octaprenylphenol + 0.5 O2 -> 2-Octaprenyl-6-hydroxyphenol | cytosol | - | - | -
UDCPDPS: Undecaprenyl diphosphate synthase | Farnesyl diphosphate + 8 Isopentenyl diphosphate -> 8 Diphosphate + Undecaprenyl diphosphate | cytosol | 2.5.1, 2.5.1.31, 2.5.1. | WP_008916618.1 | -
IPDDI: Isopentenyl-diphosphate D-isomerase | Isopentenyl diphosphate <-> Dimethylallyl diphosphate | cytosol | 5.3.3.2 | WP_008916098.1 | -
IPDPS: 1-hydroxy-2-methyl-2-(E)-butenyl 4-diphosphate reductase (ipdp) | H+ + 1-hydroxy-2-methyl-2-(E)-butenyl 4-diphosphate + NADH -> H2O + Isopentenyl diphosphate + NAD+ | cytosol | 1.17.1.2 | WP_008915224.1 or WP_008916794.1 | -
MECDPDH5: 2C-methyl-D-erythritol 2,4 cyclodiphosphate dehydratase | 2-C-methyl-D-erythritol 2,4-cyclodiphosphate + 2 Flavodoxin reduced + H+ -> 2 Flavodoxin semi oxidized + 1-hydroxy-2-methyl-2-(E)-butenyl 4-diphosphate + H2O | cytosol | - | (WP_008915202.1 and WP_008916184.1) or (WP_008916184.1 and WP_008916348.1) | -
PDX5PS: Pyridoxine 5'-phosphate synthase | 1-deoxy-D-xylulose 5-phosphate + NAD+ + O-Phospho-4-hydroxy-L-threonine -> CO2 + H+ + 2 H2O + NADH + Pyridoxine 5'-phosphate + Phosphate | cytosol | - | WP_008914816.1 and WP_008916225.1 | -
PDX5POi: Pyridoxine 5'-phosphate oxidase | O2 + Pyridoxine 5'-phosphate -> Hydrogen peroxide + Pyridoxal 5'-phosphate | cytosol | 1.4.3.5 | WP_008915524.1 | -
ALATA_D2: D-alanine transaminase | D-Alanine + Pyridoxal 5'-phosphate -> Pyridoxamine 5'-phosphate + Pyruvate | cytosol | - | WP_008916198.1 | -
PYAM5PO: Pyridoxamine 5'-phosphate oxidase | H2O + O2 + Pyridoxamine 5'-phosphate -> Hydrogen peroxide + Ammonium + Pyridoxal 5'-phosphate | cytosol | 1.4.3.5 | WP_008915524.1 | -
ALATA_L2: Alanine transaminase | L-Alanine + Pyridoxal 5'-phosphate -> Pyridoxamine 5'-phosphate + Pyruvate | cytosol | - | WP_008916198.1 | -
PYDXPP: Pyridoxal 5-phosphate phosphatase | H2O + Pyridoxal 5'-phosphate -> Phosphate + Pyridoxal | cytosol | 3.1.3.74 | WP_008914034.1 or WP_008915079.1 or WP_008916144.1 | -
PYDXK: Pyridoxal kinase | ATP + Pyridoxal -> ADP + H+ + Pyridoxal 5'-phosphate | cytosol | 2.7.1.35 | WP_008915526.1 or WP_008915624.1 | -
PDXPP: Pyridoxine 5-phosphate phosphatase | H2O + Pyridoxine 5'-phosphate -> Phosphate + Pyridoxine | cytosol | 3.1.3.74 | WP_008915079.1 | -
PYDXNK: Pyridoxine kinase | ATP + Pyridoxine -> ADP + H+ + Pyridoxine 5'-phosphate | cytosol | 2.7.1.35 | WP_008915526.1 or WP_008915624.1 | -
GLUCYS: Gamma-glutamylcysteine synthetase | ATP + L-Cysteine + L-Glutamate -> ADP + Gamma-L-Glutamyl-L-cysteine + H+ + Phosphate | cytosol | 6.3.2.2 | WP_008914976.1 | -
GTHS: Glutathione synthetase | ATP + Gamma-L-Glutamyl-L-cysteine + Glycine -> ADP + Reduced glutathione + H+ + Phosphate | cytosol | 6.3.2.3 | WP_008914937.1 | -
FALGTHLs: Formaldehyde glutathione ligase (spontaneous) | Formaldehyde + Reduced glutathione <-> Hydroxymethylglutathione | cytosol | 4.4.1.22 | none (spontaneous) | -
FALDH2: Formaldehyde dehydrogenase | Hydroxymethylglutathione + NAD+ <-> S-Formylglutathione + H+ + NADH | cytosol | 1.1.1, 1.1.1.284 | WP_008915691.1 | -
SFGTHi: S-Formylglutathione hydralase | S-Formylglutathione + H2O -> Formate + Reduced glutathione + H+ | cytosol | 3.1.2.12 | WP_008915692.1 | -
GTHOr: Glutathione oxidoreductase | Oxidized glutathione + H+ + NADPH <-> 2 Reduced glutathione + NADP+ | cytosol | 1.8.1.7 | WP_008914471.1 | -
GLUTRS: Glutamyl-tRNA synthetase | ATP + L-Glutamate + TRNA (Glu) -> AMP + L-Glutamyl-tRNA(Glu) + Diphosphate | cytosol | 6.1.1.24 | WP_008916157.1 | -
GLUTRR: Glutamyl-tRNA reductase | L-Glutamyl-tRNA(Glu) + H+ + NADPH -> L-Glutamate 1-semialdehyde + NADP+ + TRNA (Glu) | cytosol | 1.2.1.70 | WP_008915590.1 | -
G1SAT: Glutamate-1-semialdehyde aminotransferase | L-Glutamate 1-semialdehyde <-> 5-Amino-4-oxopentanoate | cytosol | 5.4.3.8 | WP_008916509.1 | -
PPBNGS: Porphobilinogen synthase | 2 5-Amino-4-oxopentanoate -> H+ + 2 H2O + Porphobilinogen | cytosol | 4.2.1.24 | WP_008915744.1 | -
HMBS: Hydroxymethylbilane synthase | H2O + 4 Porphobilinogen -> Hydroxymethylbilane + 4 Ammonium | cytosol | 4.3.1.8 | WP_008914052.1 | -
UPP3S: Uroporphyrinogen-III synthase | Hydroxymethylbilane -> H2O + Uroporphyrinogen III | cytosol | 4.2.1.75 | WP_008914053.1 | -
UPP3MT: Uroporphyrinogen methyltransferase | 2 S-Adenosyl-L-methionine + Uroporphyrinogen III -> 2 S-Adenosyl-L-homocysteine + Dihydrosirohydrochlorin + H+ | cytosol | 2.1.1.107 | WP_008914054.1 or WP_008916580.1 | -
SHCHD2: Sirohydrochlorin dehydrogenase (NAD) | Dihydrosirohydrochlorin + NAD+ -> H+ + NADH + Sirohydrochlorin | cytosol | 1.3.1.76 | WP_008916580.1 | -
SHCHF: Sirohydrochlorin ferrochelatase | Fe2+ + Sirohydrochlorin -> 3 H+ + Siroheme | cytosol | 4.99.1.4 | WP_008916580.1 | -
UPPDC1: Uroporphyrinogen decarboxylase (uroporphyrinogen III) | 4 H+ + Uroporphyrinogen III -> 4 CO2 + Coproporphyrinogen III | cytosol | 4.1.1.37 | - | -
CPPPGO: Coproporphyrinogen oxidase (O2 required) | Coproporphyrinogen III + 2 H+ + O2 -> 2 CO2 + 2 H2O + Protoporphyrinogen IX | cytosol | 1.3.3.3 | WP_008916176.1 | -
PPPGO: Protoporphyrinogen oxidase (aerobic) | 1.5 O2 + Protoporphyrinogen IX -> 3 H2O + Protoporphyrin | cytosol | 1.3.3.4 | WP_008915592.1 | -
FCLT: Ferrochelatase | Fe2+ + Protoporphyrin -> 2 H+ + Protoheme | cytosol | 4.99.1.1 | - | -
CPPPGO2: Oxygen Independent coproporphyrinogen-III oxidase | 2 S-Adenosyl-L-methionine + Coproporphyrinogen III -> 2 CO2 + 2 5'-Deoxyadenosine + 2 L-Methionine + Protoporphyrinogen IX | cytosol | 1.3.99.22 | WP_008914419.1 or WP_008914930.1 | -
5DOAN: 5'-deoxyadenosine nuclosidase | 5'-Deoxyadenosine + H2O -> 5'-deoxyribose + Adenine | cytosol | - | WP_008916507.1 | -
OHPBAT: O-Phospho-4-hydroxy-L-threonine:2-oxoglutarate aminotransferase | L-Glutamate + 2-Oxo-3-hydroxy-4-phosphobutanoate <-> 2-Oxoglutarate + O-Phospho-4-hydroxy-L-threonine | cytosol | 2.6.1.52 | WP_008915221.1 | -
SEPHCHCS: 2-succinyl-5-enolpyruvyl-6-hydroxy-3-cyclohexene-1-carboxylate synthase | 2-Oxoglutarate + H+ + Isochorismate -> 2-succinyl-5-enolpyruvyl-6-hydroxy-3-cyclohexene-1-carboxylate + CO2 | cytosol | 2.2.1.9 | - | -
SHCHCS3: 2-succinyl-6-hydroxy-2,4-cyclohexadiene 1-carboxylate synthase | 2-succinyl-5-enolpyruvyl-6-hydroxy-3-cyclohexene-1-carboxylate -> 2-Succinyl-6-hydroxy-2,4-cyclohexadiene-1-carboxylate + Pyruvate | cytosol | 4.2.99.20 | WP_008916072.1 | -
SUCBZS: O-succinylbenzoate-CoA synthase | 2-Succinyl-6-hydroxy-2,4-cyclohexadiene-1-carboxylate -> H2O + O-Succinylbenzoate | cytosol | 4.2.1.113 | WP_008916070.1 | -
SUCBZL: O-succinylbenzoate-CoA ligase | ATP + CoA + O-Succinylbenzoate -> AMP + Diphosphate + O-Succinylbenzoyl-CoA | cytosol | 6.2.1.26 | - | -
DHNCOAS: 1,4-dihydroxy-2-napthoyl-CoA synthase | H+ + O-Succinylbenzoyl-CoA -> 1,4-dihydroxy-2-napthoyl-CoA + H2O | cytosol | - | WP_008916071.1 | -
DHNCOAT: 1,4-dihydroxy-2-napthoyl-CoA thioesterase | 1,4-dihydroxy-2-napthoyl-CoA + H2O -> CoA + 1,4-Dihydroxy-2-naphthoate + H+ | cytosol | - | WP_008915067.1 | -
NPHS: Naphthoate synthase | O-Succinylbenzoyl-CoA -> CoA + 1,4-Dihydroxy-2-naphthoate | cytosol | 4.1.3.36 | WP_008916071.1 or WP_008916971.1 | -
4HTHRS: 4-Hydroxy-L-threonine synthase | H2O + O-Phospho-4-hydroxy-L-threonine -> 4-Hydroxy-L-threonine + Phosphate | cytosol | 4.2.3.1 | WP_008916811.1 | -
ASP1DC: Aspartate 1-decarboxylase | L-Aspartate + H+ -> Beta-Alanine + CO2 | cytosol | 4.1.1.15 | WP_008916424.1 or WP_043892918.1 | -
PANTS: Pantothenate synthase | Beta-Alanine + ATP + (R)-Pantoate -> AMP + H+ + (R)-Pantothenate + Diphosphate | cytosol | 6.3.2.1 | WP_008916517.1 | -
PNTK: Pantothenate kinase | ATP + (R)-Pantothenate -> D-4'-Phosphopantothenate + ADP + H+ | cytosol | 2.7.1.33 | - | -
PPNCL2: Phosphopantothenate-cysteine ligase | D-4'-Phosphopantothenate + CTP + L-Cysteine -> N-((R)-4-Phosphopantothenoyl)-L-cysteine + CMP + H+ + Diphosphate | cytosol | 6.3.2.5 | WP_008914189.1 | -
PPCDC: Phosphopantothenoylcysteine decarboxylase | N-((R)-4-Phosphopantothenoyl)-L-cysteine + H+ -> CO2 + Pantetheine 4'-phosphate | cytosol | 4.1.1.36 | WP_008914189.1 | -
PTPATi: Pantetheine-phosphate adenylyltransferase | ATP + H+ + Pantetheine 4'-phosphate -> Dephospho-CoA + Diphosphate | cytosol | 2.7.7.3 | WP_008914155.1 | -
DPCOAK: Dephospho-CoA kinase | ATP + Dephospho-CoA -> ADP + CoA + H+ | cytosol | 2.7.1.24 | WP_008916379.1 | -
ASPO3: L-aspartate oxidase | L-Aspartate + Ubiquinone-8 -> H+ + Iminoaspartate + Ubiquinol-8 | cytosol | - | WP_008916256.1 | -
ASPO5: L-aspartate oxidase | L-Aspartate + Fumarate -> H+ + Iminoaspartate + Succinate | cytosol | 1.5.99 | WP_008916256.1 | -
ASPO6: L-aspartate oxidase | L-Aspartate + O2 -> H+ + Hydrogen peroxide + Iminoaspartate | cytosol | 1.4.3.16 | WP_008916256.1 | -
BTS2: Biotin synthase (ala-L producing) | L-Cysteine + Dethiobiotin -> L-Alanine + Biotin + 2 H+ | cytosol | - | WP_008915090.1 | -
BTS3r: Biotin synthase | Dethiobiotin + 2 Sulfur <-> Biotin + Hydrogen sulfide | cytosol | 2.8.1.6 | - | -
BTS4: Biotin synthase | S-Adenosyl-L-methionine + Dethiobiotin + Sulfur -> Biotin + 5'-Deoxyadenosine + H+ + L-Methionine | cytosol | 2.8.1.6 | WP_008915090.1 | -
CBIAT: Cobinamide adenyltransferase | ATP + Cobinamide + H+ <-> Adenosyl cobinamide + Inorganic triphosphate | cytosol | 2.5.1.17 | WP_008915756.1 | -
CBLAT: Cob(I)alamin adenosyltransferase | ATP + Cob(I)alamin + H+ <-> Adenosylcobalamin + Inorganic triphosphate | cytosol | 2.5.1.17 | WP_008915756.1 | -
CBIAT_DELETE: Cobinamide adenyltransferase | ATP + Cobinamide + H2O -> Adenosyl cobinamide + Phosphate + Diphosphate | cytosol | - | WP_008915756.1 | -
CBLAT_DELETE: Cob(I)alamin adenosyltransferase | ATP + Cob(I)alamin + H2O -> Adenosylcobalamin + Phosphate + Diphosphate | cytosol | 2.5.1.17 | WP_008915756.1 | -
CHRPL: Chorismate pyruvate lyase | Chorismate -> 4-Hydroxybenzoate + Pyruvate | cytosol | 4.1.3.40 | WP_008916956.1 | -
CPMPS: Cyclic pyranopterin monophosphate synthase | GTP + H2O -> Cyclic pyranopterin monophosphate + Diphosphate | cytosol | 4.1.99.18 | WP_008915100.1 and WP_008915101.1 | -
MPTS: Molybdopterin synthase | Cyclic pyranopterin monophosphate + Cu2+ + 2 MoaD Protein with thiocarboxylate -> 5 H+ + 2 MoaD Protein with carboxylate + Molybdopterin | cytosol | - | WP_008915102.1 and WP_008915103.1 | -
MPTSS: Molybdopterin synthase sulfurylase | ATP + H+ + MoaD Protein with carboxylate -> MoaD Protein with bound AMP + Diphosphate | cytosol | - | WP_008914844.1 or WP_008915122.1 | -
MOADSUx: MoaD sulfuration (nadh, assumed) | IscS with bound sulfur + MoaD Protein with bound AMP + NADH -> AMP + IscS sulfur acceptor protein + MoaD Protein with thiocarboxylate + NAD+ | cytosol | - | WP_008915102.1 and WP_008916193.1 | -
ICYSDS: ISC Cysteine desulfuration | L-Cysteine + IscS sulfur acceptor protein -> L-Alanine + IscS with bound sulfur | cytosol | - | WP_008916193.1 | -
MPTAT: Molybdopterin adenylyltransferase | ATP + H+ + Molybdopterin -> Adenylated molybdopterin + Diphosphate | cytosol | 2.7.7.75 | WP_008916806.1 | -
BMOCOS: Bis-molybdenum cofactor synthase | Molybdenum cofactor + Adenylated molybdopterin -> AMP + Bis-molybdenum cofactor + Cu2+ | cytosol | - | WP_008915123.1 | -
BMOGDS1: Bis-molybdopterin guanine dinucleotide synthase (single GDP) | Bis-molybdenum cofactor + GTP + H+ -> Bis-molybdopterin mono-guanine dinucleotide + Diphosphate | cytosol | - | WP_008914475.1 or (WP_008914474.1 and WP_008914475.1) | -
BMOGDS2: Bis-molybdopterin guanine dinucleotide synthase | Bis-molybdopterin mono-guanine dinucleotide + GTP + H+ -> Bis-molybdopterin guanine dinucleotide + Diphosphate | cytosol | - | WP_008914475.1 or (WP_008914474.1 and WP_008914475.1) | -
MOCOS: Molybdenum cofactor synthase | 2 H+ + Molybdate + Adenylated molybdopterin -> AMP + Cu2+ + H2O + Molybdenum cofactor | cytosol | - | WP_008915123.1 | -
DB4PS: 3,4-Dihydroxy-2-butanone-4-phosphate synthase | D-Ribulose 5-phosphate -> 3,4-dihydroxy-2-butanone 4-phosphate + Formate + H+ | cytosol | 4.1.99.12 | WP_008914762.1 | -
RBFSa: Riboflavin synthase | 4-(1-D-Ribitylamino)-5-aminouracil + 3,4-dihydroxy-2-butanone 4-phosphate -> 6,7-Dimethyl-8-(1-D-ribityl)lumazine + 2 H2O + Phosphate | cytosol | 2.5.1.78 | WP_008915510.1 | -
RBFSb: Riboflavin synthase | 2 6,7-Dimethyl-8-(1-D-ribityl)lumazine -> 4-(1-D-Ribitylamino)-5-aminouracil + Riboflavin | cytosol | 2.5.1.9 | WP_008916750.1 | -
FLVR: Flavin reductase | H+ + NADPH + Riboflavin -> NADP+ + Reduced riboflavin | cytosol | 1.5.1.41 | WP_008916871.1 or (WP_008916586.1 and WP_008916587.1) | -
FLVRx: Flavin reductase (NAD) | H+ + NADH + Riboflavin -> NAD+ + Reduced riboflavin | cytosol | 1.5.1.41 | WP_008916871.1 | -
RBFK: Riboflavin kinase | ATP + Riboflavin -> ADP + FMN + H+ | cytosol | 2.7.1.26 | WP_008916798.1 | -
FMNAT: FMN adenylyltransferase | ATP + FMN + H+ -> FAD + Diphosphate | cytosol | 2.7.7.2 | WP_008916798.1 | -
FMNRx: FMN reductase | FMN + H+ + NADH -> Reduced FMN + NAD+ | cytosol | 1.5.1.42 | WP_008914556.1 or WP_008914728.1 or WP_008916871.1 | -
FMNRx2: FMN reductase | FMN + H+ + NADPH -> Reduced FMN + NADP+ | cytosol | 1.5.1.39 | WP_008914556.1 or WP_008916871.1 or (WP_008916586.1 and WP_008916587.1) | -
DHBSH: 2,3-dihydroxybenzoylserine hydrolase | 2,3-dihydroxybenzoylserine + H2O -> 2,3-Dihydroxybenzoate + L-Serine | cytosol | - | - | -
DHBD: 2,3-dihydro-2,3-dihydroxybenzoate dehydrogenase | 2,3-Dihydro-2,3-dihydroxybenzoate + NAD+ <-> 2,3-Dihydroxybenzoate + H+ + NADH | cytosol | 1.3.1.28 | WP_008916419.1 | -
DHBS: 2,3-dihydroxybenzoate adenylate synthase | 2,3-Dihydroxybenzoate + ATP + H+ -> (2,3-Dihydroxybenzoyl)adenylate + Diphosphate | cytosol | 2.7.7.58 | - | -
ENTCS: Enterochelin synthase | 3 (2,3-Dihydroxybenzoyl)adenylate + 3 L-seryl-AMP -> 6 AMP + Enterochelin + 9 H+ | cytosol | - | WP_008916418.1 | -
SERASr: (L-seryl)adenylate synthase | ATP + H+ + L-Serine <-> Diphosphate + L-seryl-AMP | cytosol | - | WP_008916429.1 | -
DXYLK: 1-Deoxy-D-xylulose kinase | ATP + 1-deoxy-D-xylulose -> ADP + 1-deoxy-D-xylulose 5-phosphate + H+ | cytosol | 2.7.1 | WP_008915427.1 | -
E4PD: Erythrose 4-phosphate dehydrogenase | D-Erythrose 4-phosphate + H2O + NAD+ <-> 4-Phospho-D-erythronate + 2 H+ + NADH | cytosol | 1.2.1.72 | WP_008915806.1 or WP_008916699.1 | -
PERD: Erythronate 4-phosphate (4per) dehydrogenase | 4-Phospho-D-erythronate + NAD+ <-> H+ + NADH + 2-Oxo-3-hydroxy-4-phosphobutanoate | cytosol | 1.1.1.290 | WP_008916109.1 | -
FADRx: FAD reductase | FAD + H+ + NADH -> FADH2 + NAD+ | cytosol | 1.5.1.45 | WP_008916695.1 or WP_008916871.1 | -
FADRx2: FAD reductase | FAD + H+ + NADPH -> FADH2 + NADP+ | cytosol | 1.5.1.45 | WP_008916586.1 and WP_008916587.1 | -
GDPDPK: GDP diphosphokinase | ATP + GDP -> AMP + H+ + Guanosine 3',5'-bis(diphosphate) | cytosol | 2.7.6.5 | WP_008914447.1 or WP_008916504.1 | -
PPGPPDP: Guanosine-3',5'-bis(diphosphate) 3'-diphosphatase | H2O + Guanosine 3',5'-bis(diphosphate) -> GDP + Diphosphate | cytosol | 3.1.7.2 | WP_008914447.1 | -
GTPCI: GTP cyclohydrolase I | GTP + H2O -> 2-Amino-4-hydroxy-6-(erythro-1,2,3-trihydroxypropyl)dihydropteridine triphosphate + Formate + H+ | cytosol | 3.5.4.16 | WP_008915124.1 | -
DNTPPA: Dihydroneopterin triphosphate pyrophosphatase | 2-Amino-4-hydroxy-6-(erythro-1,2,3-trihydroxypropyl)dihydropteridine triphosphate + H2O -> Dihydroneopterin monophosphate + H+ + Diphosphate | cytosol | 3.6.1.67 | WP_008914036.1 or WP_008914827.1 or WP_008915612.1 or WP_043892906.1 | -
DNMPPA: Dihydroneopterin monophosphate dephosphorylase | Dihydroneopterin monophosphate + H2O -> Dihydroneopterin + Phosphate | cytosol | 3.6.1.- | WP_008914036.1 or WP_008914827.1 or WP_008916853.1 | -
DHNPA2r: Dihydroneopterin aldolase reversible | Dihydroneopterin <-> 6-hydroxymethyl dihydropterin + Glycolaldehyde | cytosol | 4.1.2.25 | WP_008914755.1 | -
HPPK2: 6-hydroxymethyl-dihydropterin pyrophosphokinase | 6-hydroxymethyl dihydropterin + ATP -> 6-hydroxymethyl-dihydropterin pyrophosphate + AMP + H+ | cytosol | 2.7.6.3 | WP_008916515.1 | -
GTPCII2: GTP cyclohydrolase II (25drapp) | GTP + 3 H2O -> 2,5-Diamino-6-(ribosylamino)-4-(3H)-pyrimidinone 5'-phosphate + Formate + 2 H+ + Diphosphate | cytosol | 3.5.4.25 | WP_008915743.1 | -
DHPPDA2: Diaminohydroxyphosphoribosylaminopryrimidine deaminase (25drapp) | 2,5-Diamino-6-(ribosylamino)-4-(3H)-pyrimidinone 5'-phosphate + H+ + H2O -> 5-Amino-6-(5'-phosphoribosylamino)uracil + Ammonium | cytosol | 3.5.4.26 | WP_008916751.1 | -
APRAUR: 5-amino-6-(5-phosphoribosylamino)uracil reductase | 5-Amino-6-(5'-phosphoribosylamino)uracil + H+ + NADPH -> 5-Amino-6-(5'-phosphoribitylamino)uracil + NADP+ | cytosol | 1.1.1.193 | WP_008916751.1 | -
PMDPHT: Pyrimidine phosphatase | 5-Amino-6-(5'-phosphoribitylamino)uracil + H2O -> 4-(1-D-Ribitylamino)-5-aminouracil + Phosphate | cytosol | 3.1.3.- | WP_008916965.1 | -
GTPDPK: GTP diphosphokinase | ATP + GTP -> AMP + Guanosine 3'-diphosphate 5'-triphosphate + H+ | cytosol | 2.7.6.5 | WP_008916504.1 | -
GDPTPDP: Guanosine 3'-diphosphate 5'-triphosphate 3'-diphosphatase | Guanosine 3'-diphosphate 5'-triphosphate + H2O -> GTP + Diphosphate | cytosol | 3.1.7.2 | WP_008914447.1 | -
GTPDPDP: Guanosine-5'-triphosphate,3'-diphosphate diphosphatase | Guanosine 3'-diphosphate 5'-triphosphate + H2O -> H+ + Phosphate + Guanosine 3',5'-bis(diphosphate) | cytosol | 3.6.1.40 | WP_008914075.1 or WP_008915882.1 | -
HETZK: Hydroxyethylthiazole kinase | 4-Methyl-5-(2-hydroxyethyl)-thiazole + ATP -> 4-Methyl-5-(2-phosphoethyl)-thiazole + ADP + H+ | cytosol | 2.7.1.50 | - | -
TMPPP: Thiamine-phosphate diphosphorylase | 2-Methyl-4-amino-5-hydroxymethylpyrimidine diphosphate + 4-Methyl-5-(2-phosphoethyl)-thiazole + H+ -> Diphosphate + Thiamin monophosphate | cytosol | 2.5.1.3 | - | -
TMPK: Thiamine-phosphate kinase | ATP + Thiamin monophosphate -> ADP + Thiamine diphosphate | cytosol | 2.7.4.16 | WP_008916743.1 or WP_008916748.1 | -
TDP: Thiamin pyrophosphatase | H2O + Thiamine diphosphate -> H+ + Phosphate + Thiamin monophosphate | cytosol | 3.6.1.15 | WP_008915916.1 | -
HMPK1: Hydroxymethylpyrimidine kinase (ATP) | 4-Amino-5-hydroxymethyl-2-methylpyrimidine + ATP -> 4-Amino-2-methyl-5-phosphomethylpyrimidine + ADP + H+ | cytosol | 2.7.1.49 | WP_008915526.1 or WP_008915624.1 or WP_008915893.1 or WP_043892708.1 | -
PMPK: Phosphomethylpyrimidine kinase | 4-Amino-2-methyl-5-phosphomethylpyrimidine + ATP -> 2-Methyl-4-amino-5-hydroxymethylpyrimidine diphosphate + ADP | cytosol | 2.7.4.7 | WP_008915893.1 | -
2MAHMP: 2-Methyl-4-amino-5-hydroxymethylpyrimidine diphosphatase | 2-Methyl-4-amino-5-hydroxymethylpyrimidine diphosphate + H2O -> 4-Amino-2-methyl-5-phosphomethylpyrimidine + H+ + Phosphate | cytosol | - | WP_008915916.1 or WP_008916144.1 | -
ICHORS: Isochorismate synthase | Chorismate <-> Isochorismate | cytosol | 5.4.4.2 | WP_008916073.1 or WP_008916421.1 | -
ICHORT: Isochorismatase | H2O + Isochorismate -> 2,3-Dihydro-2,3-dihydroxybenzoate + Pyruvate | cytosol | 3.3.2.1 | - | -
LIPATPT: Lipoate-ATP adenylate transferase | ATP + Lipoate -> Lipoyl-AMP + Diphosphate | cytosol | 2.7.7.63 | WP_008915480.1 | -
LIPAMPL: Lipoyl-adenylate protein ligase | Lipoyl-AMP -> AMP + Lipoate (protein bound) | cytosol | - | WP_008915480.1 | -
LIPOCT: Lipoyl(octanoyl) transferase | H+ + Octanoyl-ACP (n-C8:0ACP) -> Acyl carrier protein + Octanoate (protein bound) | cytosol | - | WP_043892659.1 | -
LIPOS: Lipoate synthase | [4Fe-4S] iron-sulfur cluster + 2 S-Adenosyl-L-methionine + H+ + NAD+ + Octanoate (protein bound) -> [2Fe-2S] iron-sulfur cluster + 2 5'-Deoxyadenosine + 2 Fe2+ + Lipoate (protein bound) + 2 L-Methionine + NADH | cytosol | - | WP_008915011.1 | -
BTS5: Biotin synthase | [2Fe-2S] iron-sulfur cluster + S-Adenosyl-L-methionine + Dethiobiotin -> [2Fe-1S] desulfurated iron-sulfur cluster + Biotin + 5'-Deoxyadenosine + H+ + L-Methionine | cytosol | - | WP_008915090.1 | -
S2FE2SR: SUF [2Fe-2S] regeneration | [2Fe-1S] desulfurated iron-sulfur cluster + ATP + H2O + SufBCD scaffold complex + SufSE with bound sulfur -> ADP + 5 H+ + Phosphate + SufBCD with bound [2Fe-2S] cluster + SufSE sulfur acceptor complex | cytosol | - | WP_008915496.1 and WP_008915497.1 and WP_008915498.1 and WP_008915499.1 and WP_008915505.1 | -
S2FE2SS2: SUF [2Fe-2S] Synthesis II | ATP + FADH2 + 2 Fe2+ + H2O + SufBCD with bound [2Fe-2S] cluster + 2 SufSE with bound sulfur -> ADP + FAD + 7 H+ + Phosphate + SufBCD with two bound [2Fe-2S] clusters + 2 SufSE sulfur acceptor complex | cytosol | - | - | -
S4FE4SR: SUF [4Fe-4S] Reduction | FADH2 + 2 H+ + SufBCD with two bound [2Fe-2S] clusters -> FAD + SufBCD with bound [4Fe-4S] cluster | cytosol | - | WP_008915496.1 and WP_008915497.1 and WP_008915498.1 | -
S4FE4ST: SUF [4Fe-4S] Transfer | 4 H+ + SufBCD with bound [4Fe-4S] cluster -> [4Fe-4S] iron-sulfur cluster + SufBCD scaffold complex | cytosol | - | WP_008915496.1 and WP_008915497.1 and WP_008915498.1 and WP_043892681.1 | -
FESD1s: Iron-sulfur cluster damage (peroxide, spontaneous) | 2 [4Fe-4S] iron-sulfur cluster + 2 H+ + Hydrogen peroxide -> 2 [3Fe-4S] damaged iron-sulfur cluster + 2 Fe3+ + 2 H2O | cytosol | - | none (spontaneous) | -
FESR: Iron-sulfur cluster repair | [3Fe-4S] damaged iron-sulfur cluster + Fe2+ -> [4Fe-4S] iron-sulfur cluster | cytosol | - | WP_008916967.1 | -
FESD2s: Iron-sulfur cluster damage (nitrous oxide, spontaneous) | 2 [4Fe-4S] iron-sulfur cluster + 2 H+ + 2 Nitric oxide -> 2 [3Fe-4S] damaged iron-sulfur cluster + 2 Fe3+ + H2O + Nitrous oxide | cytosol | - | none (spontaneous) | -
FE3Ri: Fe(III) reduction | FADH2 + 2 Fe3+ -> FAD + 2 Fe2+ + 2 H+ | cytosol | - | WP_008916871.1 | -
SCYSDS: SUF Cysteine desulfuration | L-Cysteine + SufSE sulfur acceptor complex -> L-Alanine + SufSE with bound sulfur | cytosol | - | WP_008915499.1 and WP_008915505.1 | -
S2FE2ST: SUF [2Fe-2S] Transfer | 4 H+ + SufBCD with bound [2Fe-2S] cluster -> [2Fe-2S] iron-sulfur cluster + SufBCD scaffold complex | cytosol | - | WP_008915496.1 and WP_008915497.1 and WP_008915498.1 and WP_043892681.1 | -
MOHMT: 3-methyl-2-oxobutanoate hydroxymethyltransferase | 3-Methyl-2-oxobutanoate + H2O + 5,10-Methylenetetrahydrofolate -> 2-Dehydropantoate + 5,6,7,8-Tetrahydrofolate | cytosol | 2.1.2.11 | WP_008916516.1 | -
DPR: 2-dehydropantoate 2-reductase | 2-Dehydropantoate + H+ + NADPH -> NADP+ + (R)-Pantoate | cytosol | 1.1.1.169 | WP_008914077.1 or WP_008916741.1 | -
NADDP: NAD diphosphatase | H2O + NAD+ -> AMP + 2 H+ + NMN | cytosol | 3.6.1.9 | WP_008914526.1 or WP_008916162.1 | -
NMNAT: Nicotinamide-nucleotide adenylyltransferase | ATP + H+ + NMN -> NAD+ + Diphosphate | cytosol | 2.7.7.18 | WP_008915022.1 or WP_008916823.1 | -
NADK: NAD kinase | ATP + NAD+ -> ADP + H+ + NADP+ | cytosol | 2.7.1.23 | WP_043892895.1 | -
NADS1: NAD synthase (nh3) | ATP + Deamino-NAD+ + Ammonium -> AMP + H+ + NAD+ + Diphosphate | cytosol | 6.3.1.5 | WP_008916203.1 | -
NMNR: Nmn hydrolysis | H2O + NMN -> Phosphate + N Ribosylnicotinamide C11H15N2O5 | extracellular space | 3.1.3.5 | WP_008916586.1 or WP_008916588.1 | -
NNAM: Nicotinamidase | H2O + Nicotinamide -> Nicotinate + Ammonium | cytosol | 3.5.1.19 | WP_008915799.1 | -
NAMNPP: Nicotinic acid mononucleotide pyrophosphorylase | ATP + H2O + Nicotinate + 5-Phospho-alpha-D-ribose 1-diphosphate -> ADP + Nicotinate D-ribonucleotide + Phosphate + Diphosphate | cytosol | 6.3.4.21 | WP_008915244.1 | -
OCTNLL: Octanoate non-lipoylated apo domain ligase | ATP + H+ + Octanoate (n-C8:0) -> AMP + Octanoate (protein bound) + Diphosphate | cytosol | - | WP_008915480.1 | -
PYDAMK: Pyridoxamine kinase | ATP + Pyridoxamine -> ADP + H+ + Pyridoxamine 5'-phosphate | cytosol | 2.7.1.35 | WP_008915526.1 or WP_008915624.1 | -
RNMK: Ribosylnicotinamide kinase | ATP + N Ribosylnicotinamide C11H15N2O5 -> ADP + H+ + NMN | cytosol | 2.7.1.22 | WP_008916823.1 | -
TMK: Thiamine kinase | ATP + Thiamin -> ADP + H+ + Thiamin monophosphate | cytosol | 2.7.1.89 | WP_008915935.1 | -

Genes: WP_008915916.1, WP_008916144.1, WP_008916811.1, WP_008916507.1, WP_008915941.1, WP_008915942.1, WP_008914483.1, WP_043892853.1, WP_008916198.1, WP_008916882.1, WP_008914101.1, WP_008916751.1, WP_008916424.1, WP_043892918.1, WP_008916256.1, WP_008915123.1, WP_008914475.1, WP_008914474.1, WP_008915090.1, WP_008915756.1, WP_008915588.1, WP_008916956.1, WP_008915100.1, WP_008915101.1, WP_008916176.1, WP_008914419.1, WP_008914930.1, WP_008914762.1, WP_008916419.1, WP_008914812.1, WP_008916104.1, WP_008914100.1, WP_008916071.1, WP_008915067.1, WP_008914755.1, WP_043892751.1, WP_008916745.1, WP_008915224.1, WP_008916794.1, WP_008914036.1, WP_008914827.1, WP_008916853.1, WP_008915612.1, WP_043892906.1, WP_008916379.1, WP_008914077.1, WP_008916741.1, WP_008916619.1, WP_008916746.1, WP_008915427.1, WP_008915806.1, WP_008916699.1, WP_008916418.1, WP_008916695.1, WP_008916871.1, WP_008916586.1, WP_008916587.1, WP_008915691.1, WP_008916967.1, WP_008916798.1, WP_008914556.1, WP_008914728.1, WP_008916509.1, WP_008914447.1, WP_008916504.1, WP_008914976.1, WP_008915590.1, WP_008916157.1, WP_008914471.1, WP_008914937.1, WP_008915124.1, WP_008915743.1, WP_008914075.1, WP_008915882.1, WP_043892746.1, WP_008916738.1, WP_008914052.1, WP_008915526.1, WP_008915624.1, WP_008915893.1, WP_043892708.1, WP_008916515.1, WP_008916073.1, WP_008916421.1, WP_008916193.1, WP_008916098.1, WP_008915480.1, WP_043892659.1, WP_008915011.1, WP_008916184.1, WP_008915202.1, WP_008916348.1, WP_008916574.1, WP_008916575.1, WP_008915102.1, WP_008916516.1, WP_008916806.1, WP_008915103.1, WP_008914844.1, WP_008915122.1, WP_008914526.1, WP_008916162.1, WP_043892895.1, WP_008916203.1, WP_008915244.1, WP_008915022.1, WP_008916823.1, WP_008916588.1, WP_008915799.1, WP_008916374.1, WP_008916940.1, WP_008916971.1, WP_008913977.1, WP_008915221.1, WP_008916100.1, WP_008916872.1, WP_008916517.1, WP_008915524.1, WP_008914816.1, WP_008916225.1, WP_008915079.1, WP_008916109.1, WP_008916965.1, WP_008915744.1, WP_008914189.1, WP_008915592.1, WP_008914155.1, WP_008914034.1, WP_008915510.1, WP_008916750.1, WP_008915496.1, WP_008915497.1, WP_008915498.1, WP_008915499.1, WP_008915505.1, WP_043892681.1, WP_008916429.1, WP_008915692.1, WP_008916072.1, WP_008916580.1, WP_008916070.1, WP_008915935.1, WP_008916743.1, WP_008916748.1, WP_008916618.1, WP_008914054.1, WP_008914053.1